One subsystem of 411473.3 (emmamglass/ProbioticsAndWomensHealth), a genome-scale metabolic model of Ruminococcus callidus ATCC 27760: 16 reactions and 19 genes.
The model file names no subsystems; reactions are grouped by the subsystem or pathway that their identifiers have in BiGG, VMH, KEGG or MetaCyc, so a group may be only a fragment of its pathway.
Identifiers like rch:RUM_07990 are KEGG genes, often of other species, which seem to stand in for this genome's matching genes.

- D-Allose 6-phosphate <-> Allulose 6-phosphate in the cytosol. D-Allose-6-Phosphate Aldose-Ketose-Isomerase (EC 5.3.1.-), encoded by rch:RUM_07990.
- D-fructose-1-phosphate + ATP <-> D-fructose-1,6-bisphosphate + ADP + H+ in the cytosol. Fructose-1-Phosphate Kinase (EC 2.7.1.56), encoded by rus:RBI_I01123.
- L-Fucose <-> L-Fuculose in the cytosol. L-Fucose Aldose-Ketose-Isomerase (EC 5.3.1.25, 5.3.1.3), encoded by tbe:Trebr_0126.
- L-Fuculose1-phosphate <-> L-Lactaldehyde + Glycerone-phosphate in the cytosol. L-Fuculose-1-Phosphate Lactaldehyde-Lyase (EC 4.1.2.17), encoded by bpro:PMF13cell1_02384 or rpne:NCTC8284_00979.
- D-fructose-1-phosphate <-> D-Glyceraldehyde + Glycerone-phosphate in the cytosol. D-Fructose 1-phosphate D-glyceraldehyde-3-phosphate-lyase (EC 4.1.2.13), encoded by ral:Rumal_2608.
- D-Mannitol + Protein N-pros-phosphohistidine <-> 1-O-phosphonato-D-mannitol + Protein histidine in the cytosol. Protein-N(pai)-phosphohistidine:sugar N(pai)-phosphotransferase (EC 2.7.1.69), encoded by dat:HRM2_08670.
- beta-D-Mannose + Protein N-pros-phosphohistidine <-> D-mannose-6-phosphate + Protein histidine in the cytosol. Protein-N(pai)-phosphohistidine:sugar N(pai)-phosphotransferase (EC 2.7.1.69), encoded by lzh:D1B17_12095.
- D-mannose-6-phosphate <-> 6-O-phosphonato-beta-D-fructofuranose in the cytosol. D-mannose-6-phosphate aldose-ketose-isomerase (EC 5.3.1.8), encoded by rch:RUM_03200 or ssa:SSA_0781.
- ATP + D-Fructose <-> 6-O-phosphonato-beta-D-fructofuranose + ADP + H+ in the cytosol. ATP:D-fructose 6-phosphotransferase (EC 2.7.1.1, 2.7.1.4), encoded by blab:EYS05_09105 or rob:CK5_23610.
- PPi + 6-O-phosphonato-beta-D-fructofuranose <-> Phosphate + H+ + 1,6-di-O-phosphonato-beta-D-fructofuranose in the cytosol. Diphosphate:Beta-D-Fructose-6-Phosphate 1-Phosphotransferase (EC 2.7.1.90), encoded by rus:RBI_I00423 or ral:Rumal_1631.
- D-Mannose1-phosphate + GTP -> PPi + GDP-mannose in the cytosol. Mannose-1-Phosphate Guanylyltransferase (EC 2.7.7.13), encoded by rch:RUM_03160.
- GDP-mannose -> GDP-4-dehydro-D-rhamnose + H2O in the cytosol. GDP-D-mannose 4,6-dehydratase (EC 4.2.1.47), encoded by rch:RUM_03150.
- GDP-D-rhamnose + NADP <-> NADPH + H+ + GDP-4-dehydro-D-rhamnose in the cytosol. GDP-6-deoxy-D-mannose:NADP+ 4-oxidoreductase (EC 1.1.1.187, 1.1.1.281), encoded by rch:RUM_03120.
- GDP-D-rhamnose + NAD <-> NADH + H+ + GDP-4-dehydro-D-rhamnose in the cytosol. GDP-6-deoxy-D-mannose:NAD+ 4-oxidoreductase (EC 1.1.1.187, 1.1.1.281), encoded by rch:RUM_03120.
- L-Rhamnulose + ATP <-> L-Rhamnulose 1-phosphate + ADP + H+ in the cytosol. ATP:L-rhamnulose 1-phosphotransferase (EC 2.7.1.5), encoded by rto:RTO_10560.
- ALPHA-D-GLUCOSE <-> D-Fructose in the cytosol. alpha-D-Glucose aldose-ketose-isomerase (EC 5.3.1.5), encoded by rus:RBI_I00085.

Subsystem: Fructose and mannose metabolism